Pathway: Biosynthesis of secondary metabolites - Nitratidesulfovibrio liaohensis (part 1 of 2)
KEGG pathway clih01110
Organism: Nitratidesulfovibrio liaohensis (Prokaryotes > Bacteria > Thermodesulfobacteriota > Nitratidesulfovibrio)
Projected from a reference pathway through KEGG orthologs, so not all of it need apply to this organism.
Only part of this genome's gene assignments is listed here.
Class: Pathway map

Valine/isoleucine biosynthesis, pyruvate => valine / 2-oxobutanoate => isoleucine (module M00019, complete in this genome):
(1) Pyruvate <=> (S)-2-Acetolactate. (S)-2-Acetolactate + CO2 <=> 2 Pyruvate (R00226, EC 2.2.1.6). Catalysed by acetolactate synthase I/II/III large subunit: ilvB (KPS_000177), ilvB (KPS_002128); acetolactate synthase I/III small subunit: ilvN (KPS_000178), ilvN (KPS_002127), ilvN (KPS_003043).
(2) (S)-2-Acetolactate <=> 3-Hydroxy-3-methyl-2-oxobutanoic acid (R05071, EC 1.1.1.86). Catalysed by ketol-acid reductoisomerase: ilvC (KPS_000179).
(3) 3-Hydroxy-3-methyl-2-oxobutanoic acid <=> (R)-2,3-Dihydroxy-3-methylbutanoate. (R)-2,3-Dihydroxy-3-methylbutanoate + NADP+ <=> 3-Hydroxy-3-methyl-2-oxobutanoic acid + NADPH + H+ (R04440, EC 1.1.1.86). Catalysed by ketol-acid reductoisomerase: ilvC.
- Alternative to steps 2-3: (S)-2-Acetolactate => (R)-2,3-Dihydroxy-3-methylbutanoate. (R)-2,3-Dihydroxy-3-methylbutanoate + NADP+ <=> (S)-2-Acetolactate + NADPH + H+ (R04439, EC 1.1.1.86). Catalysed by ketol-acid reductoisomerase: ilvC.
(4) (R)-2,3-Dihydroxy-3-methylbutanoate <=> 3-Methyl-2-oxobutanoic acid. (R)-2,3-Dihydroxy-3-methylbutanoate <=> 3-Methyl-2-oxobutanoic acid + H2O (R04441, EC 4.2.1.9). Catalysed by dihydroxy-acid dehydratase: ilvD (KPS_002273).
(5) 3-Methyl-2-oxobutanoic acid <=> L-Valine. L-Valine + 2-Oxoglutarate <=> 3-Methyl-2-oxobutanoic acid + L-Glutamate (R01214, EC 2.6.1.42). Catalysed by branched-chain amino acid aminotransferase: KPS_002634, KPS_002823.
(6) New starting compound: 2-Oxobutanoate <=> (S)-2-Aceto-2-hydroxybutanoate. Pyruvate + 2-Oxobutanoate <=> (S)-2-Aceto-2-hydroxybutanoate + CO2 (R08648, EC 2.2.1.6). Catalysed by acetolactate synthase I/II/III large subunit: ilvB; acetolactate synthase I/III small subunit: ilvN.
(7) (S)-2-Aceto-2-hydroxybutanoate <=> (R)-3-Hydroxy-3-methyl-2-oxopentanoate (R05069, EC 1.1.1.86). Catalysed by ketol-acid reductoisomerase: ilvC.
(8) (R)-3-Hydroxy-3-methyl-2-oxopentanoate <=> (R)-2,3-Dihydroxy-3-methylpentanoate. (R)-2,3-Dihydroxy-3-methylpentanoate + NADP+ <=> (R)-3-Hydroxy-3-methyl-2-oxopentanoate + NADPH + H+ (R05068, EC 1.1.1.86). Catalysed by ketol-acid reductoisomerase: ilvC.
(9) (R)-2,3-Dihydroxy-3-methylpentanoate <=> (S)-3-Methyl-2-oxopentanoic acid. (R)-2,3-Dihydroxy-3-methylpentanoate <=> (S)-3-Methyl-2-oxopentanoic acid + H2O (R05070, EC 4.2.1.9). Catalysed by dihydroxy-acid dehydratase: ilvD.
(10) (S)-3-Methyl-2-oxopentanoic acid <=> L-Isoleucine. L-Isoleucine + 2-Oxoglutarate <=> (S)-3-Methyl-2-oxopentanoic acid + L-Glutamate (R02199, EC 2.6.1.42). Catalysed by branched-chain amino acid aminotransferase: KPS_002634, KPS_002823.

C5 isoprenoid biosynthesis, non-mevalonate pathway (module M00096, complete in this genome):
(1) D-Glyceraldehyde 3-phosphate + Pyruvate <=> 1-Deoxy-D-xylulose 5-phosphate. Pyruvate + D-Glyceraldehyde 3-phosphate <=> 1-Deoxy-D-xylulose 5-phosphate + CO2 (R05636, EC 2.2.1.7). Catalysed by 1-deoxy-D-xylulose-5-phosphate synthase: dxs (KPS_000148).
(2) 1-Deoxy-D-xylulose 5-phosphate <=> 2-C-Methyl-D-erythritol 4-phosphate. 2-C-Methyl-D-erythritol 4-phosphate + NADP+ <=> 1-Deoxy-D-xylulose 5-phosphate + NADPH + H+ (R05688, EC 1.1.1.267). Catalysed by 1-deoxy-D-xylulose-5-phosphate reductoisomerase: dxr (KPS_003360).
(3) 2-C-Methyl-D-erythritol 4-phosphate <=> 4-(Cytidine 5'-diphospho)-2-C-methyl-D-erythritol. 2-C-Methyl-D-erythritol 4-phosphate + CTP <=> 4-(Cytidine 5'-diphospho)-2-C-methyl-D-erythritol + Diphosphate (R05633, EC 2.7.7.60). Catalysed by 2-C-methyl-D-erythritol 4-phosphate cytidylyltransferase / 2-C-methyl-D-erythritol 2,4-cyclodiphosphate synthase: ispD (KPS_000354).
(4) 4-(Cytidine 5'-diphospho)-2-C-methyl-D-erythritol <=> 2-Phospho-4-(cytidine 5'-diphospho)-2-C-methyl-D-erythritol. 4-(Cytidine 5'-diphospho)-2-C-methyl-D-erythritol + ATP <=> 2-Phospho-4-(cytidine 5'-diphospho)-2-C-methyl-D-erythritol + ADP (R05634, EC 2.7.1.148). Catalysed by 4-diphosphocytidyl-2-C-methyl-D-erythritol kinase: KPS_000604.
(5) 2-Phospho-4-(cytidine 5'-diphospho)-2-C-methyl-D-erythritol <=> 2-C-Methyl-D-erythritol 2,4-cyclodiphosphate. 2-Phospho-4-(cytidine 5'-diphospho)-2-C-methyl-D-erythritol <=> 2-C-Methyl-D-erythritol 2,4-cyclodiphosphate + CMP (R05637, EC 4.6.1.12). Catalysed by 2-C-methyl-D-erythritol 4-phosphate cytidylyltransferase / 2-C-methyl-D-erythritol 2,4-cyclodiphosphate synthase: ispD.
(6) 2-C-Methyl-D-erythritol 2,4-cyclodiphosphate <=> 1-Hydroxy-2-methyl-2-butenyl 4-diphosphate. 2-C-Methyl-D-erythritol 2,4-cyclodiphosphate + 2 Reduced ferredoxin <=> 1-Hydroxy-2-methyl-2-butenyl 4-diphosphate + H2O + 2 Oxidized ferredoxin (R08689, EC 1.17.7.1). Catalysed by (E)-4-hydroxy-3-methylbut-2-enyl-diphosphate synthase: ispG (KPS_000141). Alternatively: 1-Hydroxy-2-methyl-2-butenyl 4-diphosphate + H2O + Oxidized flavodoxin <=> 2-C-Methyl-D-erythritol 2,4-cyclodiphosphate + Reduced flavodoxin (R10859, EC 1.17.7.3). Catalysed by (E)-4-hydroxy-3-methylbut-2-enyl-diphosphate synthase: ispG.
(7) 1-Hydroxy-2-methyl-2-butenyl 4-diphosphate <=> Isopentenyl diphosphate. 1-Hydroxy-2-methyl-2-butenyl 4-diphosphate + 2 Reduced ferredoxin + 2 H+ <=> Isopentenyl diphosphate + 2 Oxidized ferredoxin + H2O (R05884, EC 1.17.7.4). Catalysed by 4-hydroxy-3-methylbut-2-en-1-yl diphosphate reductase: ispH (KPS_002261).
(8) Isopentenyl diphosphate <=> Dimethylallyl diphosphate (R01123, EC 5.3.3.2). Catalysed by isopentenyl-diphosphate Delta-isomerase: KPS_000448.

Lysine biosynthesis, DAP aminotransferase pathway, aspartate => lysine (module M00527, complete in this genome):
(1) L-Aspartate <=> 4-Phospho-L-aspartate. ATP + L-Aspartate <=> ADP + 4-Phospho-L-aspartate (R00480, EC 2.7.2.4). Catalysed by aspartate kinase: KPS_000375.
(2) 4-Phospho-L-aspartate <=> L-Aspartate 4-semialdehyde. L-Aspartate 4-semialdehyde + Orthophosphate + NADP+ <=> 4-Phospho-L-aspartate + NADPH + H+ (R02291, EC 1.2.1.11). Catalysed by aspartate-semialdehyde dehydrogenase: KPS_002822.
(3) L-Aspartate 4-semialdehyde <=> (2S,4S)-4-Hydroxy-2,3,4,5-tetrahydrodipicolinate. L-Aspartate 4-semialdehyde + Pyruvate <=> (2S,4S)-4-Hydroxy-2,3,4,5-tetrahydrodipicolinate + H2O (R10147, EC 4.3.3.7). Catalysed by 4-hydroxy-tetrahydrodipicolinate synthase: dapA (KPS_000683).
(4) (2S,4S)-4-Hydroxy-2,3,4,5-tetrahydrodipicolinate <=> 2,3,4,5-Tetrahydrodipicolinate. 2,3,4,5-Tetrahydrodipicolinate + NAD+ + H2O <=> (2S,4S)-4-Hydroxy-2,3,4,5-tetrahydrodipicolinate + NADH + H+ (R04198, EC 1.17.1.8). Catalysed by 4-hydroxy-tetrahydrodipicolinate reductase: dapB (KPS_000569). Alternatively: 2,3,4,5-Tetrahydrodipicolinate + NADP+ + H2O <=> (2S,4S)-4-Hydroxy-2,3,4,5-tetrahydrodipicolinate + NADPH + H+ (R04199, EC 1.17.1.8). Catalysed by 4-hydroxy-tetrahydrodipicolinate reductase: dapB.
(5) 2,3,4,5-Tetrahydrodipicolinate <=> LL-2,6-Diaminoheptanedioate. LL-2,6-Diaminoheptanedioate + 2-Oxoglutarate <=> 2,3,4,5-Tetrahydrodipicolinate + L-Glutamate + H2O (R07613, EC 2.6.1.83). Catalysed by LL-diaminopimelate aminotransferase: KPS_000465.
(6) LL-2,6-Diaminoheptanedioate <=> meso-2,6-Diaminoheptanedioate (R02735, EC 5.1.1.7). Catalysed by diaminopimelate epimerase: dapF (KPS_000682).
(7) meso-2,6-Diaminoheptanedioate <=> L-Lysine. meso-2,6-Diaminoheptanedioate <=> L-Lysine + CO2 (R00451, EC 4.1.1.20). Catalysed by diaminopimelate decarboxylase: lysA (KPS_000456), lysA (KPS_001210).

Tryptophan biosynthesis, chorismate => tryptophan (module M00023, complete in this genome):
(1) Chorismate <=> Anthranilate. Chorismate + Ammonia <=> Anthranilate + Pyruvate + H2O (R00985, EC 4.1.3.27). Catalysed by anthranilate synthase component I: KPS_001992; anthranilate synthase component II: KPS_001991. Alternatively: Chorismate + L-Glutamine <=> Anthranilate + Pyruvate + L-Glutamate (R00986, EC 4.1.3.27). Catalysed by anthranilate synthase component I: KPS_001992; anthranilate synthase component II: KPS_001991.
(2) Anthranilate <=> N-(5-Phospho-D-ribosyl)anthranilate. N-(5-Phospho-D-ribosyl)anthranilate + Diphosphate <=> Anthranilate + 5-Phospho-alpha-D-ribose 1-diphosphate (R01073, EC 2.4.2.18). Catalysed by anthranilate phosphoribosyltransferase: trpD (KPS_001990).
(3) N-(5-Phospho-D-ribosyl)anthranilate <=> 1-(2-Carboxyphenylamino)-1-deoxy-D-ribulose 5-phosphate (R03509, EC 5.3.1.24). Catalysed by phosphoribosylanthranilate isomerase: KPS_001988.
(4) 1-(2-Carboxyphenylamino)-1-deoxy-D-ribulose 5-phosphate <=> Indoleglycerol phosphate. 1-(2-Carboxyphenylamino)-1-deoxy-D-ribulose 5-phosphate <=> Indoleglycerol phosphate + CO2 + H2O (R03508, EC 4.1.1.48). Catalysed by indole-3-glycerol phosphate synthase: KPS_001989.
(5) Indoleglycerol phosphate <=> L-Tryptophan. L-Serine + Indoleglycerol phosphate <=> L-Tryptophan + D-Glyceraldehyde 3-phosphate + H2O (R02722, EC 4.2.1.20). Catalysed by tryptophan synthase alpha chain: trpA (KPS_001986); tryptophan synthase beta chain: trpB (KPS_001987), trpB (KPS_002599).

Leucine biosynthesis, 2-oxoisovalerate => 2-oxoisocaproate (module M00432, complete in this genome):
(1) 3-Methyl-2-oxobutanoic acid + Acetyl-CoA <=> alpha-Isopropylmalate. alpha-Isopropylmalate + CoA <=> Acetyl-CoA + 3-Methyl-2-oxobutanoic acid + H2O (R01213, EC 2.3.3.13). Catalysed by 2-isopropylmalate synthase: cimA (KPS_000374), KPS_002040.
(2) alpha-Isopropylmalate <=> (2R,3S)-3-Isopropylmalate. alpha-Isopropylmalate <=> 2-Isopropylmaleate + H2O (R03968, EC 4.2.1.33). Catalysed by 3-isopropylmalate/(R)-2-methylmalate dehydratase large subunit: leuC (KPS_002041); 3-isopropylmalate/(R)-2-methylmalate dehydratase small subunit: KPS_002042. Then: (2R,3S)-3-Isopropylmalate <=> 2-Isopropylmaleate + H2O (R04001, EC 4.2.1.33). Catalysed by 3-isopropylmalate/(R)-2-methylmalate dehydratase large subunit: leuC; 3-isopropylmalate/(R)-2-methylmalate dehydratase small subunit: KPS_002042.
(3) (2R,3S)-3-Isopropylmalate => 4-Methyl-2-oxopentanoate. (2R,3S)-3-Isopropylmalate + NAD+ <=> (2S)-2-Isopropyl-3-oxosuccinate + NADH + H+ (R04426, EC 1.1.1.85). Catalysed by 3-isopropylmalate dehydrogenase: leuB (KPS_002043). Then: 4-Methyl-2-oxopentanoate + CO2 <=> (2S)-2-Isopropyl-3-oxosuccinate (R01652). Non-enzymatic.

dTDP-L-Rha biosynthesis, Glc-1P => dTDP-L-Rha (module M00793, complete in this genome):
(1) D-Glucose 1-phosphate <=> dTDP-glucose. dTTP + D-Glucose 1-phosphate <=> Diphosphate + dTDP-glucose (R02328, EC 2.7.7.24). Catalysed by glucose-1-phosphate thymidylyltransferase: rfbA (KPS_001662).
(2) dTDP-glucose <=> dTDP-4-oxo-6-deoxy-D-glucose. dTDP-glucose <=> dTDP-4-oxo-6-deoxy-D-glucose + H2O (R06513, EC 4.2.1.46). Catalysed by dTDP-glucose 4,6-dehydratase: rfbB (KPS_000165).
(3) dTDP-4-oxo-6-deoxy-D-glucose <=> dTDP-4-dehydro-beta-L-rhamnose (R06514, EC 5.1.3.13). Catalysed by dTDP-4-dehydrorhamnose 3,5-epimerase: KPS_002156, rfbC (KPS_003124).
(4) dTDP-4-dehydro-beta-L-rhamnose <=> dTDP-L-rhamnose. dTDP-L-rhamnose + NADP+ <=> dTDP-4-dehydro-beta-L-rhamnose + NADPH + H+ (R02777, EC 1.1.1.133). Catalysed by dTDP-4-dehydrorhamnose reductase: rfbD (KPS_000164).

C10-C20 isoprenoid biosynthesis, bacteria (module M00364, complete in this genome):
(1) Dimethylallyl diphosphate + Isopentenyl diphosphate <=> Geranyl diphosphate. Dimethylallyl diphosphate + Isopentenyl diphosphate <=> Diphosphate + Geranyl diphosphate (R01658, EC 2.5.1.1). Catalysed by geranylgeranyl diphosphate synthase, type II: KPS_000147.
(2) Geranyl diphosphate + Isopentenyl diphosphate <=> trans,trans-Farnesyl diphosphate. Geranyl diphosphate + Isopentenyl diphosphate <=> Diphosphate + trans,trans-Farnesyl diphosphate (R02003, EC 2.5.1.10). Catalysed by geranylgeranyl diphosphate synthase, type II: KPS_000147.
(3) trans,trans-Farnesyl diphosphate + Isopentenyl diphosphate <=> Geranylgeranyl diphosphate. trans,trans-Farnesyl diphosphate + Isopentenyl diphosphate <=> Diphosphate + Geranylgeranyl diphosphate (R02061, EC 2.5.1.29). Catalysed by geranylgeranyl diphosphate synthase, type II: KPS_000147.

Heme biosynthesis, archaea, siroheme => heme (module M00847, complete in this genome):
(1) Siroheme <=> 12,18-Didecarboxysiroheme. Siroheme <=> 12,18-Didecarboxysiroheme + 2 CO2 (R12000, EC 4.1.1.111). Catalysed by siroheme decarboxylase: KPS_003345.
(2) 12,18-Didecarboxysiroheme <=> Fe-coproporphyrin III (R12001). Catalysed by Fe-coproporphyrin III synthase: ahbC (KPS_003348).
(3) Fe-coproporphyrin III <=> Heme. Fe-coproporphyrin III + 2 S-Adenosyl-L-methionine <=> Heme + 2 CO2 + 2 5'-Deoxyadenosine + 2 L-Methionine (R12002, EC 1.3.98.6). Catalysed by AdoMet-dependent heme synthase: ahbD (KPS_003346).

Cysteine biosynthesis, serine => cysteine (module M00021, complete in this genome):
(1) L-Serine <=> O-Acetyl-L-serine. L-Serine + Acetyl-CoA <=> O-Acetyl-L-serine + CoA (R00586, EC 2.3.1.30). Catalysed by serine O-acetyltransferase: KPS_003078.
(2) O-Acetyl-L-serine + Hydrogen sulfide <=> L-Cysteine. O-Acetyl-L-serine + Hydrogen sulfide <=> L-Cysteine + Acetate (R00897, EC 2.5.1.47). Catalysed by cysteine synthase: cysK (KPS_003079).

Histidine biosynthesis, PRPP => histidine (module M00026, partly present):
(1) 5-Phospho-alpha-D-ribose 1-diphosphate <=> 1-(5-Phospho-D-ribosyl)-ATP. 1-(5-Phospho-D-ribosyl)-ATP + Diphosphate <=> ATP + 5-Phospho-alpha-D-ribose 1-diphosphate (R01071, EC 2.4.2.17). Catalysed by ATP phosphoribosyltransferase: hisG (KPS_002207).
(2) 1-(5-Phospho-D-ribosyl)-ATP <=> Phosphoribosyl-AMP. Reaction R04035.
(3) Phosphoribosyl-AMP <=> 5-(5-Phospho-D-ribosylaminoformimino)-1-(5-phosphoribosyl)-imidazole-4-carboxamide. Phosphoribosyl-AMP + H2O <=> 5-(5-Phospho-D-ribosylaminoformimino)-1-(5-phosphoribosyl)-imidazole-4-carboxamide (R04037, EC 3.5.4.19). Catalysed by phosphoribosyl-AMP cyclohydrolase: hisI (KPS_002208).
(4) 5-(5-Phospho-D-ribosylaminoformimino)-1-(5-phosphoribosyl)-imidazole-4-carboxamide <=> N-(5'-Phospho-D-1'-ribulosylformimino)-5-amino-1-(5''-phospho-D-ribosyl)-4-imidazolecarboxamide (R04640, EC 5.3.1.16). Catalysed by phosphoribosylformimino-5-aminoimidazole carboxamide ribotide isomerase: hisA (KPS_003576).
(5) N-(5'-Phospho-D-1'-ribulosylformimino)-5-amino-1-(5''-phospho-D-ribosyl)-4-imidazolecarboxamide <=> D-erythro-1-(Imidazol-4-yl)glycerol 3-phosphate. N-(5'-Phospho-D-1'-ribulosylformimino)-5-amino-1-(5''-phospho-D-ribosyl)-4-imidazolecarboxamide + L-Glutamine <=> D-erythro-1-(Imidazol-4-yl)glycerol 3-phosphate + 1-(5'-Phosphoribosyl)-5-amino-4-imidazolecarboxamide + L-Glutamate (R04558, EC 4.3.2.10). Catalysed by imidazole glycerol-phosphate synthase subunit HisF: hisF (KPS_002675); imidazole glycerol-phosphate synthase subunit HisH: hisH (KPS_002676).
(6) D-erythro-1-(Imidazol-4-yl)glycerol 3-phosphate <=> 3-(Imidazol-4-yl)-2-oxopropyl phosphate. D-erythro-1-(Imidazol-4-yl)glycerol 3-phosphate <=> 3-(Imidazol-4-yl)-2-oxopropyl phosphate + H2O (R03457, EC 4.2.1.19). Catalysed by imidazoleglycerol-phosphate dehydratase: KPS_003578.
(7) 3-(Imidazol-4-yl)-2-oxopropyl phosphate <=> L-Histidinol phosphate. L-Histidinol phosphate + 2-Oxoglutarate <=> 3-(Imidazol-4-yl)-2-oxopropyl phosphate + L-Glutamate (R03243, EC 2.6.1.9). Catalysed by histidinol-phosphate aminotransferase: hisC (KPS_001101), hisC (KPS_001551).
(8) L-Histidinol phosphate <=> L-Histidinol. L-Histidinol phosphate + H2O <=> L-Histidinol + Orthophosphate (R03013, EC 3.1.3.15). Catalysed by histidinol-phosphatase (PHP family): KPS_001140.
(9) L-Histidinol <=> L-Histidinal. L-Histidinol + NAD+ <=> L-Histidinal + NADH + H+ (R03012, EC 1.1.1.23). Catalysed by histidinol dehydrogenase: hisD (KPS_003245).
(10) L-Histidinal <=> L-Histidine. L-Histidinal + H2O + NAD+ <=> L-Histidine + NADH + H+ (R01163, EC 1.1.1.23). Catalysed by histidinol dehydrogenase: hisD.

Riboflavin biosynthesis, plants and bacteria, GTP => riboflavin/FMN/FAD (module M00125, partly present):
(1) GTP <=> 2,5-Diamino-6-(5-phospho-D-ribosylamino)pyrimidin-4(3H)-one. GTP + 4 H2O <=> Formate + 2,5-Diamino-6-(5-phospho-D-ribosylamino)pyrimidin-4(3H)-one + 2 Orthophosphate (R00425, EC 3.5.4.25). Catalysed by 3,4-dihydroxy 2-butanone 4-phosphate synthase / GTP cyclohydrolase II: KPS_003547.
(2) 2,5-Diamino-6-(5-phospho-D-ribosylamino)pyrimidin-4(3H)-one <=> 5-Amino-6-(5'-phosphoribosylamino)uracil. 2,5-Diamino-6-(5-phospho-D-ribosylamino)pyrimidin-4(3H)-one + H2O <=> 5-Amino-6-(5'-phosphoribosylamino)uracil + Ammonia (R03459, EC 3.5.4.26). Catalysed by diaminohydroxyphosphoribosylaminopyrimidine deaminase / 5-amino-6-(5-phosphoribosylamino)uracil reductase: ribD (KPS_003549).
(3) 5-Amino-6-(5'-phosphoribosylamino)uracil <=> 5-Amino-6-(5'-phospho-D-ribitylamino)uracil. 5-Amino-6-(5'-phospho-D-ribitylamino)uracil + NADP+ <=> 5-Amino-6-(5'-phosphoribosylamino)uracil + NADPH + H+ (R03458, EC 1.1.1.193). Catalysed by diaminohydroxyphosphoribosylaminopyrimidine deaminase / 5-amino-6-(5-phosphoribosylamino)uracil reductase: ribD.
(4) 5-Amino-6-(5'-phospho-D-ribitylamino)uracil <=> 5-Amino-6-(1-D-ribitylamino)uracil. Reaction R07280.
(5) New starting compound: D-Ribulose 5-phosphate <=> L-3,4-Dihydroxybutan-2-one 4-phosphate. D-Ribulose 5-phosphate <=> L-3,4-Dihydroxybutan-2-one 4-phosphate + Formate (R07281, EC 4.1.99.12). Catalysed by 3,4-dihydroxy 2-butanone 4-phosphate synthase: ribB (KPS_003112); 3,4-dihydroxy 2-butanone 4-phosphate synthase / GTP cyclohydrolase II: KPS_003547.
(6) 5-Amino-6-(1-D-ribitylamino)uracil + L-3,4-Dihydroxybutan-2-one 4-phosphate <=> 6,7-Dimethyl-8-(D-ribityl)lumazine. 5-Amino-6-(1-D-ribitylamino)uracil + L-3,4-Dihydroxybutan-2-one 4-phosphate <=> 6,7-Dimethyl-8-(D-ribityl)lumazine + 2 H2O + Orthophosphate (R04457, EC 2.5.1.78). Catalysed by 6,7-dimethyl-8-ribityllumazine synthase: ribE (KPS_003546).
(7) 6,7-Dimethyl-8-(D-ribityl)lumazine <=> Riboflavin. 2 6,7-Dimethyl-8-(D-ribityl)lumazine <=> Riboflavin + 5-Amino-6-(1-D-ribitylamino)uracil (R00066, EC 2.5.1.9). Catalysed by riboflavin synthase: KPS_003548.
(8) Riboflavin <=> FMN. ATP + Riboflavin <=> ADP + FMN (R00549, EC 2.7.1.26). Catalysed by riboflavin kinase / FMN adenylyltransferase: KPS_002006.
(9) FMN <=> FAD. ATP + FMN <=> Diphosphate + FAD (R00161, EC 2.7.7.2). Catalysed by riboflavin kinase / FMN adenylyltransferase: KPS_002006.

Siroheme biosynthesis, glutamyl-tRNA => siroheme (module M00846, partly present):
(1) L-Glutamyl-tRNA(Glu) <=> (S)-4-Amino-5-oxopentanoate. L-Glutamyl-tRNA(Glu) + NADPH + H+ <=> (S)-4-Amino-5-oxopentanoate + tRNA(Glu) + NADP+ (R04109, EC 1.2.1.70). Catalysed by glutamyl-tRNA reductase: hemA (KPS_000398).
(2) (S)-4-Amino-5-oxopentanoate <=> 5-Aminolevulinate. 5-Aminolevulinate <=> (S)-4-Amino-5-oxopentanoate (R02272, EC 5.4.3.8). Catalysed by glutamate-1-semialdehyde 2,1-aminomutase: hemL (KPS_002909).
(3) 5-Aminolevulinate <=> Porphobilinogen. 2 5-Aminolevulinate <=> Porphobilinogen + 2 H2O (R00036, EC 4.2.1.24). Catalysed by porphobilinogen synthase: hemB (KPS_003347).
(4) Porphobilinogen <=> Hydroxymethylbilane. 4 Porphobilinogen + H2O <=> Hydroxymethylbilane + 4 Ammonia (R00084, EC 2.5.1.61). Catalysed by hydroxymethylbilane synthase: hemC (KPS_000706).
(5) Hydroxymethylbilane <=> Uroporphyrinogen III. Hydroxymethylbilane <=> Uroporphyrinogen III + H2O (R03165, EC 4.2.1.75). Catalysed by uroporphyrinogen III methyltransferase / synthase: cobA (KPS_003197).
(6) Uroporphyrinogen III <=> Precorrin 2. 2 S-Adenosyl-L-methionine + Uroporphyrinogen III <=> 2 S-Adenosyl-L-homocysteine + Precorrin 2 (R03194, EC 2.1.1.107). Catalysed by uroporphyrinogen III methyltransferase / synthase: cobA.
(7) Precorrin 2 <=> Sirohydrochlorin. Precorrin 2 + NAD+ <=> Sirohydrochlorin + NADH + H+ (R03947, EC 1.3.1.76). Catalysed by precorrin-2 dehydrogenase: KPS_000400.
(8) Sirohydrochlorin <=> Siroheme. Reaction R02864.

Threonine biosynthesis, aspartate => homoserine => threonine (module M00018, partly present):
(1) L-Aspartate <=> 4-Phospho-L-aspartate. Reaction R00480 (KPS_000375), as in step 1 of module M00527.
(2) 4-Phospho-L-aspartate <=> L-Aspartate 4-semialdehyde. Reaction R02291 (KPS_002822), as in step 2 of module M00527.
(3) L-Aspartate 4-semialdehyde <=> L-Homoserine. L-Homoserine + NAD+ <=> L-Aspartate 4-semialdehyde + NADH + H+ (R01773, EC 1.1.1.3). Catalysed by homoserine dehydrogenase: KPS_001693. Alternatively: L-Homoserine + NADP+ <=> L-Aspartate 4-semialdehyde + NADPH + H+ (R01775, EC 1.1.1.3). Catalysed by homoserine dehydrogenase: KPS_001693.
(4) L-Homoserine <=> O-Phospho-L-homoserine. Reaction R01771.
(5) O-Phospho-L-homoserine <=> L-Threonine. O-Phospho-L-homoserine + H2O <=> L-Threonine + Orthophosphate (R01466, EC 4.2.3.1). Catalysed by threonine synthase: thrC (KPS_002188).

Shikimate pathway, phosphoenolpyruvate + erythrose-4P => chorismate (module M00022, partly present):
(1) Phosphoenolpyruvate + D-Erythrose 4-phosphate <=> 2-Dehydro-3-deoxy-D-arabino-heptonate 7-phosphate. Reaction R01826.
(2) 2-Dehydro-3-deoxy-D-arabino-heptonate 7-phosphate <=> 3-Dehydroquinate. Reaction R03083.
(3) 3-Dehydroquinate <=> 3-Dehydroshikimate. 3-Dehydroquinate <=> 3-Dehydroshikimate + H2O (R03084, EC 4.2.1.10). Catalysed by 3-dehydroquinate dehydratase II: KPS_000477.
(4) 3-Dehydroshikimate <=> Shikimate. Reaction R02413.
(5) Shikimate <=> Shikimate 3-phosphate. ATP + Shikimate <=> ADP + Shikimate 3-phosphate (R02412, EC 2.7.1.71). Catalysed by shikimate kinase: KPS_001170, aroL (KPS_001691).
(6) Shikimate 3-phosphate <=> 5-O-(1-Carboxyvinyl)-3-phosphoshikimate. Phosphoenolpyruvate + Shikimate 3-phosphate <=> Orthophosphate + 5-O-(1-Carboxyvinyl)-3-phosphoshikimate (R03460, EC 2.5.1.19). Catalysed by 3-phosphoshikimate 1-carboxyvinyltransferase: KPS_001994.
(7) 5-O-(1-Carboxyvinyl)-3-phosphoshikimate <=> Chorismate. 5-O-(1-Carboxyvinyl)-3-phosphoshikimate <=> Chorismate + Orthophosphate (R01714, EC 4.2.3.5). Catalysed by chorismate synthase: aroC (KPS_001689).

Ornithine-ammonia cycle (module M00978, partly present):
(1) Ammonia <=> L-Glutamine. Reaction R00253.
(2) L-Glutamine <=> Carbamoyl phosphate. 2 ATP + L-Glutamine + HCO3- + H2O <=> 2 ADP + Orthophosphate + L-Glutamate + Carbamoyl phosphate (R00575, EC 6.3.5.5). Catalysed by carbamoyl-phosphate synthase large subunit: carB (KPS_002677); carbamoyl-phosphate synthase small subunit: carA (KPS_002809).
(3) Carbamoyl phosphate <=> L-Citrulline. Carbamoyl phosphate + L-Ornithine <=> Orthophosphate + L-Citrulline (R01398, EC 2.1.3.3). Catalysed by ornithine carbamoyltransferase: argF (KPS_000066).
(4) L-Citrulline <=> N-(L-Arginino)succinate. ATP + L-Citrulline + L-Aspartate <=> AMP + Diphosphate + N-(L-Arginino)succinate (R01954, EC 6.3.4.5). Catalysed by argininosuccinate synthase: KPS_000067.
(5) N-(L-Arginino)succinate <=> L-Arginine. N-(L-Arginino)succinate <=> Fumarate + L-Arginine (R01086, EC 4.3.2.1). Catalysed by argininosuccinate lyase: argH (KPS_000068).
(6) L-Arginine <=> CO2 + Ammonia. Reaction R13308.

Pantothenate biosynthesis, valine/L-aspartate => pantothenate (module M00119, partly present):
(1) L-Valine <=> 3-Methyl-2-oxobutanoic acid. Reaction R01214 (KPS_002634, KPS_002823), as in step 5 of module M00019.
(2) 3-Methyl-2-oxobutanoic acid <=> 2-Dehydropantoate. 5,10-Methylenetetrahydrofolate + 3-Methyl-2-oxobutanoic acid + H2O <=> Tetrahydrofolate + 2-Dehydropantoate (R01226, EC 2.1.2.11). Catalysed by 3-methyl-2-oxobutanoate hydroxymethyltransferase: panB (KPS_003389).
(3) 2-Dehydropantoate <=> (R)-Pantoate. Reaction R02472.
(4) New starting compound: L-Aspartate <=> beta-Alanine. Reaction R00489.
(5) (R)-Pantoate + beta-Alanine <=> Pantothenate. ATP + (R)-Pantoate + beta-Alanine <=> AMP + Diphosphate + Pantothenate (R02473, EC 6.3.2.1). Catalysed by pantoate--beta-alanine ligase: panC (KPS_003387).

Further reactions:
- trans-Anhydromevalonate 5-phosphate <=> Isopentenyl phosphate. trans-Anhydromevalonate 5-phosphate <=> Isopentenyl phosphate + CO2 (R12895, EC 4.1.1.126). Catalysed by flavin prenyltransferase: KPS_002370.
- L-Glutamate <=> L-Glutamyl-tRNA(Glu). tRNA(Glu) + L-Glutamate + ATP <=> L-Glutamyl-tRNA(Glu) + Diphosphate + AMP (R05578, EC 6.1.1.17). Catalysed by glutamyl-tRNA synthetase: KPS_000436, gltX (KPS_001196).
- Glycolate + Oxygen <=> Glyoxylate + Hydrogen peroxide (R00475, EC 1.1.3.15). Catalysed by glycolate dehydrogenase FAD-linked subunit: KPS_003320; glycolate dehydrogenase iron-sulfur subunit: KPS_002107.
- Glyoxylate + L-Glutamate <=> 2-Oxoglutarate + Glycine. Glycine + 2-Oxoglutarate <=> Glyoxylate + L-Glutamate (R00372, EC 2.6.1.-). Catalysed by 2-aminoadipate transaminase: KPS_003451.
- Glycine <=> L-Serine. 5,10-Methylenetetrahydrofolate + Glycine + H2O <=> Tetrahydrofolate + L-Serine (R00945, EC 2.1.2.1). Catalysed by glycine hydroxymethyltransferase: KPS_003551.
- Hydroxypyruvate <=> D-Glycerate. D-Glycerate + NAD+ <=> Hydroxypyruvate + NADH + H+ (R01388, EC 1.1.1.29). Catalysed by glycerate dehydrogenase: KPS_000310.
- Glycine <=> Ammonia. Glycine + Tetrahydrofolate + NAD+ <=> 5,10-Methylenetetrahydrofolate + Ammonia + CO2 + NADH + H+ (R01221, EC 1.4.1.27). Catalysed by glycine cleavage system P protein (glycine dehydrogenase) subunit 1: gcvPA (KPS_000324); glycine cleavage system P protein (glycine dehydrogenase) subunit 2: gcvPB (KPS_000323); dihydrolipoyl dehydrogenase: KPS_000322; glycine cleavage system T protein (aminomethyltransferase): gcvT (KPS_000443); glycine cleavage system H protein: gcvH (KPS_000325).
- Demethylmenaquinol <=> Menaquinol. Demethylmenaquinol + S-Adenosyl-L-methionine <=> Menaquinol + S-Adenosyl-L-homocysteine (R09736, EC 2.1.1.163). Catalysed by demethylmenaquinone methyltransferase / 2-methoxy-6-polyprenyl-1,4-benzoquinol methylase: KPS_002903.
- 4-Hydroxybenzoate + all-trans-Polyprenyl diphosphate <=> 4-Hydroxy-3-polyprenylbenzoate. all-trans-Polyprenyl diphosphate + 4-Hydroxybenzoate <=> 4-Hydroxy-3-polyprenylbenzoate + Diphosphate (R05000, EC 2.5.1.39). Catalysed by 4-hydroxybenzoate polyprenyltransferase: ubiA (KPS_001616).
- 4-Hydroxy-3-polyprenylbenzoate <=> 2-Polyprenylphenol. 2-Polyprenylphenol + CO2 <=> 4-Hydroxy-3-polyprenylbenzoate (R04985, EC 4.1.1.98). Catalysed by 4-hydroxy-3-polyprenylbenzoate decarboxylase: KPS_003630; flavin prenyltransferase: KPS_002370.
- 2-Methoxy-6-all-trans-polyprenyl-1,4-benzoquinol <=> 5-Methoxy-2-methyl-3-(all-trans-polyprenyl)benzene-1,4-diol. S-Adenosyl-L-methionine + 2-Methoxy-6-all-trans-polyprenyl-1,4-benzoquinol <=> S-Adenosyl-L-homocysteine + 5-Methoxy-2-methyl-3-(all-trans-polyprenyl)benzene-1,4-diol (R09737, EC 2.1.1.201). Catalysed by demethylmenaquinone methyltransferase / 2-methoxy-6-polyprenyl-1,4-benzoquinol methylase: KPS_002903.
- D-Fructose 6-phosphate <=> D-Mannose 6-phosphate. D-Mannose 6-phosphate <=> D-Fructose 6-phosphate (R00772, EC 5.3.1.8). Catalysed by mannose-1-phosphate guanylyltransferase / mannose-6-phosphate isomerase: KPS_003123.
- D-Mannose 6-phosphate <=> D-Mannose 1-phosphate (R01818, EC 5.4.2.8). Catalysed by phosphomannomutase / phosphoglucomutase: KPS_003103.
- D-Mannose 1-phosphate <=> GDP-mannose. GTP + D-Mannose 1-phosphate <=> Diphosphate + GDP-mannose (R00885, EC 2.7.7.13). Catalysed by mannose-1-phosphate guanylyltransferase / mannose-6-phosphate isomerase: KPS_003123.
- Anthraniloyl-CoA <=> 2-Methylquinolin-4-ol. Anthraniloyl-CoA + 2 Malonyl-CoA <=> 2-Methylquinolin-4-ol + 3 CO2 + 3 CoA (R12049, EC 2.3.1.-). Catalysed by acyl carrier protein: KPS_001205, acpP (KPS_003553).
- Indoleglycerol phosphate <=> Indole. Indoleglycerol phosphate <=> Indole + D-Glyceraldehyde 3-phosphate (R02340, EC 4.2.1.20). Catalysed by tryptophan synthase alpha chain: trpA; tryptophan synthase beta chain: trpB.
- L-Methionine <=> S-Adenosyl-L-methionine. Orthophosphate + Diphosphate + S-Adenosyl-L-methionine <=> ATP + L-Methionine + H2O (R00177, EC 2.5.1.6). Catalysed by S-adenosylmethionine synthetase: metK (KPS_003386).
- L-Tryptophan <=> Tryptamine. L-Tryptophan <=> Tryptamine + CO2 (R00685, EC 4.1.1.105, 4.1.1.28). Catalysed by aromatic-L-amino-acid/L-tryptophan decarboxylase: KPS_003361.
- Acetyl-CoA + Oxaloacetate <=> Citrate. Citrate + CoA <=> Acetyl-CoA + H2O + Oxaloacetate (R00351, EC 2.3.3.3). Catalysed by citrate (Re)-synthase: KPS_001834.
- (S)-Malate <=> Glyoxylate. (S)-Malate + CoA <=> Acetyl-CoA + H2O + Glyoxylate (R00472, EC 2.3.3.9). Catalysed by malate synthase: KPS_002494.
- ADP-glucose <=> Amylose. ADP-glucose + Amylose <=> ADP + Amylose (R02421, EC 2.4.1.21). Catalysed by starch synthase: glgA (KPS_001034).
- Amylose <=> Starch (R02110, EC 2.4.1.18). Catalysed by 1,4-alpha-glucan branching enzyme: glgB (KPS_001033).
- Chorismate <=> Prephenate (R01715, EC 5.4.99.5). Catalysed by chorismate mutase / prephenate dehydratase: pheA (KPS_001995).
- Prephenate <=> Phenylpyruvate. Prephenate <=> Phenylpyruvate + H2O + CO2 (R01373, EC 4.2.1.51). Catalysed by chorismate mutase / prephenate dehydratase: pheA.
- Phenylpyruvate <=> L-Phenylalanine. L-Phenylalanine + 2-Oxoglutarate <=> Phenylpyruvate + L-Glutamate (R00694, EC 2.6.1.1, 2.6.1.9). Catalysed by aspartate aminotransferase: KPS_002518; histidinol-phosphate aminotransferase: hisC; aspartate aminotransferase: KPS_003334.
- L-Arogenate <=> L-Phenylalanine. L-Arogenate <=> L-Phenylalanine + H2O + CO2 (R00691, EC 4.2.1.51). Catalysed by chorismate mutase / prephenate dehydratase: pheA.
